AGORA2 Streptococcus mutans TCI 278, a genome-scale metabolic model of Streptococcus mutans TCI 278: subsystems with one or two reactions

Benzoate degradation
1. 4-oxalocrotonate tautomerase, EC 5.3.2.6
   2-Hydroxymuconate <-> 4-Oxalocrotonate  (cytosol)
   Genes: KC5_RS0104790
2. 4-carboxymuconolactone decarboxylase, EC 4.1.1.44
   2-Carboxy-2,5-dihydro-5-oxofuran-2-acetate + H+ -> 5-Oxo-4,5-dihydrofuran-2-acetate + CO2  (cytosol)
   Genes: KC5_RS0103005 or trpC [WP_002267346.1]

Zeatin biosynthesis
1. 2-Isopentenyl-diphosphate:ATP delta2-isopentenyltransferase
   ATP + Dimethylallyl diphosphate + H+ <-> Isopentenyladenosine-5-triphosphate + Diphosphate  (cytosol)
   Genes: folP [WP_002262833.1] or KC5_RS0104235
2. 2-Isopentenyl-diphosphate:ADP delta2-isopentenyltransferase
   ADP + Dimethylallyl diphosphate + H+ <-> Isopnetenyladenosine-5-diphosphate + Diphosphate  (cytosol)
   Genes: folP [WP_002262833.1] or KC5_RS0104235

Carbon fixation pathways in prokaryotes
1. 3-Hydroxypropionyl-CoA hydro-lyase
   3-hydroxypropanoyl-CoA(4-) <-> H2O + acryloyl-CoA(4-)  (cytosol)
   Genes: WP_002266868.1

Aminobenzoate degradation
1. 4-Nitrophenyl phosphate phosphohydrolase, EC 3.1.3.1, 3.1.3.2, 3.1.3.41
   4-nitrophenyl phosphate(2-) + H2O -> H+ + phosphate + 4-Hydroxynitrobenzene, p-Nitrophenol  (cytosol)
   Genes: I6L88_RS05345 [WP_002267402.1]
2. Acylamide aminohydrolase, EC 3.5.1.4
   Benzamide + H2O -> benzoate + Ammonium  (cytosol)
   Genes: KC5_RS0108370

Steroid metabolism
1. Acetyl-CoA:cortisol O-acetyltransferase
   Acetyl-CoA + cortisol <-> CoA + Hydrocortisone acetate  (cytosol)
   Genes: WP_002265713.1

Biotin metabolism
1. adenosylmethionine-8-amino-7-oxononanoate transaminase, EC 2.6.1.62
   8-Amino-7-oxononanoate + S-Adenosyl-L-methionine <-> S-Adenosyl-4-methylthio-2-oxobutanoate + 7,8-Diaminononanoate  (cytosol)
   Genes: KC5_RS0101600
2. biotin-carboxyl-carrier-protein:carbon-dioxide ligase (ADP-forming)
   Holocarboxylase (biotin covalent bound to Lys residue of apoC) + ATP + Bicarbonate -> ADP + Carboxybiotin-carboxyl-carrier protein + H+ + phosphate  (cytosol)
   Genes: (KC5_RS0107635 and KC5_RS0107625 and KC5_RS0106885 and unknown gene) or WP_002284112.1

Atrazine degradation
1. biuret amidohydrolase
   Biuret + H2O <-> Allophanate + Ammonium  (cytosol)
   Genes: KC5_RS0100605 or WP_002263599.1
2. Biuret amidohydrolase
   Biuret + H2O + H+ <-> CO2 + Ammonium + Urea  (cytosol)
   Genes: WP_002263599.1 or KC5_RS0100605

C5-branched dibasic acid metabolism
1. (3S)-citryl-CoA oxaloacetate-lyase (acetyl-CoA-forming)
   (3S)-Citryl-CoA <-> Acetyl-CoA + H+ + Oxaloacetate  (cytosol)
   Genes: WP_019320778.1
2. methyloxaloacetate carboxy-lyase (2-oxobutanoate-forming)
   2-Oxobutanoate + CO2 <-> H+ + Methyloxaloacetate  (cytosol)
   Genes: WP_002271087.1 or KC5_RS0104095

Toluene degradation
1. 4-Carboxymethyl-4-methylbut-2-en-1,4-olide methylmutase
   4-Methylmuconolactone <-> 3-Methylmuconolactone  (cytosol)
   Genes: WP_002263390.1

Methane metabolism
1. formaldehyde dehydrogenase, EC 1.1.1, 1.1.1.284
   hydroxymethylglutathione + NAD+ <-> S-formylglutathionate(1-) + H+ + NADH  (cytosol)
   Genes: KC5_RS0100500
2. S-(hydroxymethyl)glutathione:NADP+ oxidoreductase, EC 1.1.1.284
   S-(hydroxymethyl)glutathione(1-) + NADP+ <-> S-formylglutathionate(1-) + H+ + NADPH  (cytosol)
   Genes: KC5_RS0100500

Bile acid metabolism
1. Glycodeoxycholate hydrolysis by bile salt hydrolase (EC 3.5.1.24)
   Glycodeoxycholic Acid + H2O -> deoxycholic acid + Glycine + H+  (extracellular space)
   Genes: WP_002269227.1 or KC5_RS0103015
2. Taurodeoxycholate hydrolysis by bile salt hydrolase (EC 3.5.1.24)
   H2O + Taurodeoxycholic acid -> deoxycholic acid + Taurine  (extracellular space)
   Genes: KC5_RS0103015 or WP_002269227.1

tRNA Charging
1. glutamyl-tRNA reductase, EC 1.2.1.70
   L-Glutamyl-tRNA(Glu) + H+ + NADPH -> L-Glutamate 1-semialdehyde + NADP+ + tRNA (Glu)  (cytosol)
2. Glutamyl-tRNA synthetase, EC 6.1.1.17
   ATP + L-glutamate + tRNA (Glu) -> AMP + L-Glutamyl-tRNA(Glu) + Diphosphate  (cytosol)
   Genes: KC5_RS0101365

Geraniol degradation
1. geranial:NAD+ oxidoreductase
   H2O + NAD+ + trans-Citral <-> Geranic acid + 2 H+ + NADH  (cytosol)
   Genes: KC5_RS0104325 or I6L88_RS04405 [WP_002263802.1]

Biosynthesis of siderophore group nonribosomal peptides
1. isochorismatase, EC 3.3.2.1
   H2O + Isochorismate -> 2,3-Dihydro-2,3-dihydroxybenzoate + Pyruvate  (cytosol)
   Genes: I6L88_RS00675 [WP_002263473.1]

Histone phosphorylation
1. [Protein]-L-serine epimerase
   Protein serine <-> [Protein]-D-serine  (cytosol)
   Genes: racE [WP_002264058.1] or KC5_RS0107545
2. ATP:protein-L-histidine N(pi)-phosphotransferase
   ATP + Protein histidine -> ADP + H+ + Protein N-pros-phosphohistidine  (cytosol)
   Genes: KC5_RS0108555 or KC5_RS0105740 or WP_002263147.1 or I6L88_RS00060 [WP_002263443.1]

Limonene and pinene degradation
1. cis-2-Methyl-5-isopropylhexa-2,5-dienal dehydrogenase
   cis-2-Methyl-5-isopropylhexa-2,5-dienal + H2O + NAD+ <-> cis-2-Methyl-5-isopropylhexa-2,5-dienoic acid + 2 H+ + NADH  (cytosol)
   Genes: KC5_RS0104325 or I6L88_RS04405 [WP_002263802.1]
2. trans-2-Methyl-5-isopropylhexa-2,5-dienal dehydrogenase
   H2O + NAD+ + trans-2-Methyl-5-isopropylhexa-2,5-dienal <-> 2 H+ + NADH + trans-2-Methyl-5-isopropylhexa-2,5-dienoic acid  (cytosol)
   Genes: KC5_RS0104325 or I6L88_RS04405 [WP_002263802.1]

Primary amine metabolism
1. N-Methyl-2-oxoglutaramate methylamidohydrolase
   H2O + N-Methyl-2-oxoglutaramate <-> 2-Oxoglutarate + methylammonium  (cytosol)
   Genes: WP_002276702.1 or KC5_RS0103085

Cyanoamino acid metabolism
1. (Z)-phenylacetaldehyde-oxime hydro-lyase
   (Z)-Phenylacetaldehyde oxime <-> Benzyl cyanide + H2O  (cytosol)
   Genes: KC5_RS0107970 or WP_002263464.1

Oxidative phosphorylation
1. Inorganic Diphosphatase, EC 3.6.1.1
   H2O + Diphosphate -> H+ + 2 phosphate  (cytosol)
   Genes: WP_002264043.1 or KC5_RS0107400

Lipoate metabolism
1. RE1944, EC 2.3.1.65
   ATP + Lipoate <-> lipoyl-AMP(1-) + Diphosphate  (cytosol)
   Genes: KC5_RS0100550

Carbon fixation in photosynthetic organisms
1. Sedoheptulose 1,7-bisphosphate 1-phosphohydrolase
   H2O + Sedoheptulose 1,7-bisphosphate -> phosphate + Sedoheptulose 7-phosphate  (cytosol)
   Genes: KC5_RS0106490

Selenoamino acid metabolism
1. Se-Adenosylselenohomocysteine Hydrolase, EC 3.3.1.1
   H2O + Se-Adenosylselenohomocysteine -> Adenosine + Selenohomocysteine  (cytosol)
   Genes: I6L88_RS00675 [WP_002263473.1]

ROS detoxification
1. Superoxide Dismutase, EC 1.15.1.1
   2 H+ + 2 superoxide -> Hydrogen peroxide + O2  (cytosol)
   Genes: KC5_RS0102745
2. hydrogen peroxide reductase (thioredoxin), EC 1.11.1.7
   Hydrogen peroxide + Reduced thioredoxin -> 2 H2O + Oxidized thioredoxin  (cytosol)
   Genes: KC5_RS0108130 or WP_002273900.1

Taurine and hypotaurine metabolism
1. Hypotaurine:NAD+ Oxidoreductase
   H2O + Hypotaurine + NAD+ <-> H+ + NADH + Taurine  (cytosol)
   Genes: WP_002267243.1
2. L-arginine:taurine amidinotransferase
   L-arginine + Taurine <-> Ornithine + Taurocyamine  (cytosol)
   Genes: KC5_RS0102120

Others
1. triphosphoribosyl-dephospho-CoA synthase
   ATP + Dephospho-CoA + H+ <-> Adenine + 2-(5-triphosphoribosyl)-3-dephospho-CoA  (cytosol)
   Genes: KC5_RS0103745 or KC5_RS0107340 or WP_002266834.1

CoA catabolism
1. ATP:Pantothenate 4-Phosphotransferase, EC 2.7.1.33
   N-[(R)-pantothenoyl]-L-cysteinate + ATP <-> N-((R)-4-Phosphopantothenoyl)-L-cysteine + ADP + H+  (cytosol)
   Genes: KC5_RS0104970

Bile acid synthesis
1. Alcohol Dehydrogenase Bile Acid Biosynthesis
   NAD+ + 5beta-cholestane-3alpha,7alpha,26-triol <-> H+ + NADH + 3alpha,7alpha-dihydroxy-5beta-cholestan-26-al  (cytosol)
   Genes: KC5_RS0108125 or KC5_RS0100620